One subsystem of bin31.mdl (vicru93/Community-scale-metabolic-modelling-in-AD), a genome-scale metabolic model of an organism or community that the file does not name: 4 reactions and 4 genes.
The model file names no subsystems; reactions are grouped by the subsystem or pathway that their identifiers have in BiGG, VMH, KEGG or MetaCyc, so a group may be only a fragment of its pathway.

reaction | equation | compartment | EC | gene rule | PMID
nitrous-oxide:NAD+ oxidoreductase | NADH [cytosol] + H+ [cytosol] + 2 NO [extracellular space] -> H2O [cytosol] + NAD [cytosol] + Nitrous oxide [extracellular space] | several | 1.7.1.14 | bin31_IDBA_re-assembly_contigs.fa_assembly.RAST.CDS.654_mRNA and bin31_IDBA_re-assembly_contigs.fa_assembly.RAST.CDS.836 and bin31_IDBA_re-assembly_contigs.fa_assembly.RAST.CDS.654 and bin31_IDBA_re-assembly_contigs.fa_assembly.RAST.CDS.836_mRNA | -
carbamate hydro-lyase | 2 H+ + Carbamate -> CO2 + NH3 | cytosol | 3.5.1.110, 4.2.1.104 | - | -
carbonate hydro-lyase (carbon-dioxide-forming) | H2O + CO2 -> H+ + H2CO3 | cytosol | 4.2.1.1 | - | -
nitrite Reductase (Ubiquinole-8, periplasm) | 2 H+ + Nitrite + 3 Ubiquinol-8 -> 2 H2O + NH3 + 3 Ubiquinone-8 | cytosol | - | - | -

Genes: bin31_IDBA_re-assembly_contigs.fa_assembly.RAST.CDS.654_mRNA, bin31_IDBA_re-assembly_contigs.fa_assembly.RAST.CDS.836, bin31_IDBA_re-assembly_contigs.fa_assembly.RAST.CDS.654, bin31_IDBA_re-assembly_contigs.fa_assembly.RAST.CDS.836_mRNA

Subsystem: Nitrogen metabolism